One subsystem of Gut microbiome atlas model msp_0499, a genome-scale metabolic model of [Clostridium] sp. CAG:590 (metagenomic species pangenome msp_0499): 3 reactions.
The model file names no subsystems; reactions are grouped by the subsystem or pathway that their identifiers have in BiGG, VMH, KEGG or MetaCyc, so a group may be only a fragment of its pathway.

1. L-Kynurenine:2-oxoglutarate aminotransferase, EC 2.6.1.7
   2-Oxoglutarate + L-Kynurenine <=> L-Glutamate + 4-(2-Aminophenyl)-2,4-dioxobutanoate  (cytosol)

2. 3-Hydroxy-L-kynurenine:2-oxoglutarate aminotransferase, EC 2.6.1.7
   2-Oxoglutarate + 3-Hydroxy-L-kynurenine <=> L-Glutamate + 4-(2-Amino-3-hydroxyphenyl)-2,4-dioxobutanoate  (cytosol)

3. 3-Indoleacetonitrile aminohydrolase, EC 3.5.5.1
   2 H2O + 3-Indoleacetonitrile <=> NH3 + Indoleacetate  (cytosol)

Subsystem: Tryptophan metabolism